One subsystem of SRR22360842_bin.8 (ParkinsonLab/Chicken_microbiome), a genome-scale metabolic model of an organism or community that the file does not name: 4 reactions and 3 genes.

1. ATP:L-aspartate 4-phosphotransferase, EC 2.7.2.4
   ATP + L-Aspartate ⇌ ADP + 4-Phospho-L-aspartate  (cytosol)
   Genes: k141_11787_8071_7139

2. ATP:L-homoserine O-phosphotransferase, EC 2.7.1.39
   ATP + L-Homoserine → H+ + ADP + O-Phospho-L-homoserine  (cytosol)
   Genes: k141_95831_787_23

3. O-phospho-L-homoserine phosphate-lyase (adding water;L-threonine-forming), EC 4.2.3.1
   H2O + O-Phospho-L-homoserine ⇌ Phosphate + L-Threonine  (cytosol)
   Genes: k141_95831_2259_853

4. O-Phospho-4-hydroxy-L-threonine phospho-lyase (adding water), EC 4.2.3.1
   H2O + 4-(Phosphonooxy)-threonine ⇌ Phosphate + 4-Hydroxy-L-threonine  (cytosol)
   Genes: k141_95831_2259_853

Genes: k141_11787_8071_7139, k141_95831_2259_853, k141_95831_787_23

Subsystem: THRBIOSYN-GS